1263040.0 (lanl/friendlyNets): ubiquinol-8 biosynthesis (eukaryotic)
Organism: Phocaeicola coprocola CAG:162
3 reactions.
The model file names no subsystems; reactions are grouped by the subsystem or pathway that their identifiers have in BiGG, VMH, KEGG or MetaCyc, so a group may be only a fragment of its pathway.

1. RXN-9277 (rxn25474_c0), EC 1.14.13.-
   NADPH + O2 + H+ + 3-Octaprenyl-4-hydroxybenzoate -> 3,4-dihydroxy-5-all-trans-octaprenylbenzoate + H2O + NADP  (cytosol)

2. 3-octaprenyl-4,5-dihydroxybenzoate methyltransferase (rxn22114_c0), EC 2.1.1.114
   S-Adenosyl-L-methionine + 3,4-dihydroxy-5-all-trans-octaprenylbenzoate -> S-Adenosyl-homocysteine + H+ + 3-(3,7,11,15,19,23-octamethyltetracosa-2,6,10,14,18,22-hexaenyl) -4-hydroxy-5-methoxy-benzoic acid  (cytosol)

3. RXN-9283 (rxn25479_c0), EC 4.1.1.-
   3-(3,7,11,15,19,23-octamethyltetracosa-2,6,10,14,18,22-hexaenyl) -4-hydroxy-5-methoxy-benzoic acid + H+ -> CO2 + 2-Octaprenyl-6-methoxyphenol  (cytosol)